Generated by homology with MetaCyc database (JunGeng/Microbiota-D3): methylerythritol phosphate pathway I
Organism: Bifidobacterium longum NCC2705
4 reactions and 3 genes.

1. 1-hydroxy-2-methyl-2-(E)-butenyl 4-diphosphate synthase (RXN-15878), EC 1.17.7.3
   2-C-methyl-D-erythritol-2,4-cyclodiphosphate + Reduced-flavodoxins -> (E)-4-hydroxy-3-methylbut-2-en-1-yl diphosphate + Oxidized-flavodoxins + H+ + H2O  (system)
   Genes: NP_695327.1

2. isopentenyl-diphosphate:NAD(P)+ oxidoreductase (ISPH2-RXN), EC 1.17.7.4
   (E)-4-hydroxy-3-methylbut-2-en-1-yl diphosphate + 2 H+ + 2 Reduced-ferredoxins -> isopentenyl diphosphate + 2 Oxidized-ferredoxins + H2O  (system)
   Genes: NP_696525.1

3. dimethylallyl-diphosphate:NAD(P)+ oxidoreductase (RXN0-884), EC 1.17.7.4
   (E)-4-hydroxy-3-methylbut-2-en-1-yl diphosphate + 2 H+ + 2 Reduced-ferredoxins -> dimethylallyl diphosphate + 2 Oxidized-ferredoxins + H2O  (system)
   Genes: NP_696525.1

4. 1-deoxy-D-xylulose 5-phosphate reductoisomerase;1-deoxy-D-ribulose 5-phosphate reductoisomerase (DXPREDISOM-RXN), EC 1.1.1.267
   2-C-methyl-D-erythritol 4-phosphate + NADP+ <-> 1-deoxy-D-xylulose 5-phosphate + NADPH + H+  (system)
   Genes: NP_695326.1